One subsystem of Bifidobacterium_bifidum (ChildrenGutMicrobialGEMs), a genome-scale metabolic model of Bifidobacterium bifidum: 3 reactions.

- L-ribulose-5-phosphate <-> D-Xylulose5-phosphate in the cyrosol. L-ribulose-5-phosphate 4-epimerase (EC 5.1.3.4), no gene assigned.
- NADP + L-Lyxitol <-> H+ + NADPH + L-Arabinose in the cyrosol. L-Arabitol:NADP+ 1-oxidoreductase (EC 1.1.1.21), no gene assigned.
- Glucose-1-phosphate + UTP <-> PPi + UDP-glucose in the cyrosol. UTP:alpha-D-glucose-1-phosphate uridylyltransferase (EC 2.7.7.9), no gene assigned.

Subsystem: Pentose and glucuronate interconversions